Organism: Homo sapiens

Associated metabolites
PA(22:6(4Z,7Z,10Z,13Z,16Z,19Z)/20:4(5Z,8Z,10E,14Z)-OH(12S)); PA(22:6(4Z,7Z,10Z,13Z,16Z,19Z)/20:4(5Z,8Z,11Z,13E)+=O(15)); PA(22:6(4Z,7Z,10Z,13Z,16Z,19Z)/20:4(5Z,8Z,11Z,13E)-OH(15S)); PA(22:6(4Z,7Z,10Z,13Z,16Z,19Z)/20:4(5Z,8Z,11Z,14Z)); PA(22:6(4Z,7Z,10Z,13Z,16Z,19Z)/20:4(5Z,8Z,11Z,14Z)-OH(16R)); PA(22:6(4Z,7Z,10Z,13Z,16Z,19Z)/20:4(5Z,8Z,11Z,14Z)-OH(17)); PA(22:6(4Z,7Z,10Z,13Z,16Z,19Z)/20:4(5Z,8Z,11Z,14Z)-OH(18R)); PA(22:6(4Z,7Z,10Z,13Z,16Z,19Z)/20:4(5Z,8Z,11Z,14Z)-OH(19S)); PA(22:6(4Z,7Z,10Z,13Z,16Z,19Z)/20:4(5Z,8Z,11Z,14Z)-OH(20)); PA(22:6(4Z,7Z,10Z,13Z,16Z,19Z)/20:4(6E,8Z,11Z,13E)-2OH(5S,15S)); PA(22:6(4Z,7Z,10Z,13Z,16Z,19Z)/20:4(6E,8Z,11Z,14Z)+=O(5)); PA(22:6(4Z,7Z,10Z,13Z,16Z,19Z)/20:4(6E,8Z,11Z,14Z)-OH(5S)); PA(22:6(4Z,7Z,10Z,13Z,16Z,19Z)/20:4(6Z,8E,10E,14Z)-2OH(5S,12R)); PA(22:6(4Z,7Z,10Z,13Z,16Z,19Z)/20:4(7E,9E,11Z,13E)-3OH(5S,6R,15S)); PA(22:6(4Z,7Z,10Z,13Z,16Z,19Z)/20:4(8Z,11Z,14Z,17Z)); PA(22:6(4Z,7Z,10Z,13Z,16Z,19Z)/20:4(8Z,11Z,14Z,17Z)-2OH(5S,6R)); PA(22:6(4Z,7Z,10Z,13Z,16Z,19Z)/20:5(5Z,8Z,10E,14Z,17Z)-OH(12)); PA(22:6(4Z,7Z,10Z,13Z,16Z,19Z)/20:5(5Z,8Z,11Z,14Z,16E)-OH(18)); PA(22:6(4Z,7Z,10Z,13Z,16Z,19Z)/20:5(5Z,8Z,11Z,14Z,16E)-OH(18R)); PA(22:6(4Z,7Z,10Z,13Z,16Z,19Z)/20:5(5Z,8Z,11Z,14Z,17Z)); PA(22:6(4Z,7Z,10Z,13Z,16Z,19Z)/20:5(6E,8Z,11Z,14Z,17Z)-OH(5)); PA(22:6(4Z,7Z,10Z,13Z,16Z,19Z)/20:5(7Z,9Z,11E,13E,17Z)-3OH(5,6,15)); PA(22:6(4Z,7Z,10Z,13Z,16Z,19Z)/22:0); PA(22:6(4Z,7Z,10Z,13Z,16Z,19Z)/22:1(13Z)); PA(22:6(4Z,7Z,10Z,13Z,16Z,19Z)/22:2(13Z,16Z)); PA(22:6(4Z,7Z,10Z,13Z,16Z,19Z)/22:4(7Z,10Z,13Z,16Z)); PA(22:6(4Z,7Z,10Z,13Z,16Z,19Z)/22:5(4Z,7Z,10Z,13Z,16Z)); PA(22:6(4Z,7Z,10Z,13Z,16Z,19Z)/22:5(4Z,7Z,10Z,13Z,19Z)-O(16,17)); PA(22:6(4Z,7Z,10Z,13Z,16Z,19Z)/22:5(7Z,10Z,13Z,16Z,19Z)); PA(22:6(4Z,7Z,10Z,13Z,16Z,19Z)/22:6(4Z,7Z,10Z,12E,16Z,19Z)-OH(14)); PA(22:6(4Z,7Z,10Z,13Z,16Z,19Z)/22:6(4Z,7Z,10Z,13E,15E,19Z)-OH(17)); PA(22:6(4Z,7Z,10Z,13Z,16Z,19Z)/22:6(4Z,7Z,10Z,13Z,16Z,19Z)); PA(22:6(4Z,7Z,10Z,13Z,16Z,19Z)/22:6(4Z,7Z,11E,13Z,15E,19Z)-2OH(10S,17)); PA(22:6(4Z,7Z,10Z,13Z,16Z,19Z)/22:6(4Z,8Z,10Z,13Z,16Z,19Z)-OH(7)); PA(22:6(4Z,7Z,10Z,13Z,16Z,19Z)/22:6(5Z,7Z,10Z,13Z,16Z,19Z)-OH(4)); PA(22:6(4Z,7Z,10Z,13Z,16Z,19Z)/22:6(5Z,8E,10Z,13Z,15E,19Z)-2OH(7S, 17S)); PA(22:6(4Z,7Z,10Z,13Z,16Z,19Z)/24:0); PA(22:6(4Z,7Z,10Z,13Z,16Z,19Z)/24:1(15Z)); PA(22:6(4Z,7Z,10Z,13Z,16Z,19Z)/5-iso PGF2VI); PA(22:6(4Z,7Z,10Z,13Z,16Z,19Z)/6 keto-PGF1alpha); PA(22:6(4Z,7Z,10Z,13Z,16Z,19Z)/LTE4); PA(22:6(4Z,7Z,10Z,13Z,16Z,19Z)/PGD1); PA(22:6(4Z,7Z,10Z,13Z,16Z,19Z)/PGD2); PA(22:6(4Z,7Z,10Z,13Z,16Z,19Z)/PGE1); PA(22:6(4Z,7Z,10Z,13Z,16Z,19Z)/PGE2); PA(22:6(4Z,7Z,10Z,13Z,16Z,19Z)/PGF1alpha); PA(22:6(4Z,7Z,10Z,13Z,16Z,19Z)/PGF2alpha); PA(22:6(4Z,7Z,10Z,13Z,16Z,19Z)/PGJ2); PA(22:6(4Z,7Z,10Z,13Z,16Z,19Z)/TXB2); PA(22:6(4Z,7Z,11E,13Z,15E,19Z)-2OH(10S,17)/10:0); PA(22:6(4Z,7Z,11E,13Z,15E,19Z)-2OH(10S,17)/12:0); PA(22:6(4Z,7Z,11E,13Z,15E,19Z)-2OH(10S,17)/13:0); PA(22:6(4Z,7Z,11E,13Z,15E,19Z)-2OH(10S,17)/14:0); PA(22:6(4Z,7Z,11E,13Z,15E,19Z)-2OH(10S,17)/14:1(9Z)); PA(22:6(4Z,7Z,11E,13Z,15E,19Z)-2OH(10S,17)/15:0); PA(22:6(4Z,7Z,11E,13Z,15E,19Z)-2OH(10S,17)/16:0); PA(22:6(4Z,7Z,11E,13Z,15E,19Z)-2OH(10S,17)/16:1(9Z)); PA(22:6(4Z,7Z,11E,13Z,15E,19Z)-2OH(10S,17)/17:0); PA(22:6(4Z,7Z,11E,13Z,15E,19Z)-2OH(10S,17)/18:0); PA(22:6(4Z,7Z,11E,13Z,15E,19Z)-2OH(10S,17)/18:1(11Z)); PA(22:6(4Z,7Z,11E,13Z,15E,19Z)-2OH(10S,17)/18:1(9Z)); PA(22:6(4Z,7Z,11E,13Z,15E,19Z)-2OH(10S,17)/18:2(9Z,11Z)); PA(22:6(4Z,7Z,11E,13Z,15E,19Z)-2OH(10S,17)/18:2(9Z,12Z)); PA(22:6(4Z,7Z,11E,13Z,15E,19Z)-2OH(10S,17)/18:3(6Z,9Z,12Z)); PA(22:6(4Z,7Z,11E,13Z,15E,19Z)-2OH(10S,17)/18:3(9Z,12Z,15Z)); PA(22:6(4Z,7Z,11E,13Z,15E,19Z)-2OH(10S,17)/18:4(6Z,9Z,12Z,15Z)); PA(22:6(4Z,7Z,11E,13Z,15E,19Z)-2OH(10S,17)/19:0); PA(22:6(4Z,7Z,11E,13Z,15E,19Z)-2OH(10S,17)/19:2(10Z,13Z)); PA(22:6(4Z,7Z,11E,13Z,15E,19Z)-2OH(10S,17)/20:0); PA(22:6(4Z,7Z,11E,13Z,15E,19Z)-2OH(10S,17)/20:1(11Z)); PA(22:6(4Z,7Z,11E,13Z,15E,19Z)-2OH(10S,17)/20:2(11Z,14Z)); PA(22:6(4Z,7Z,11E,13Z,15E,19Z)-2OH(10S,17)/20:3(5Z,8Z,11Z)); PA(22:6(4Z,7Z,11E,13Z,15E,19Z)-2OH(10S,17)/20:3(8Z,11Z,14Z)); PA(22:6(4Z,7Z,11E,13Z,15E,19Z)-2OH(10S,17)/20:4(5Z,8Z,11Z,14Z)); PA(22:6(4Z,7Z,11E,13Z,15E,19Z)-2OH(10S,17)/20:4(8Z,11Z,14Z,17Z)); PA(22:6(4Z,7Z,11E,13Z,15E,19Z)-2OH(10S,17)/20:5(5Z,8Z,11Z,14Z,17Z)); PA(22:6(4Z,7Z,11E,13Z,15E,19Z)-2OH(10S,17)/21:0); PA(22:6(4Z,7Z,11E,13Z,15E,19Z)-2OH(10S,17)/22:0); PA(22:6(4Z,7Z,11E,13Z,15E,19Z)-2OH(10S,17)/22:1(13Z)); PA(22:6(4Z,7Z,11E,13Z,15E,19Z)-2OH(10S,17)/22:2(13Z,16Z)); PA(22:6(4Z,7Z,11E,13Z,15E,19Z)-2OH(10S,17)/22:4(7Z,10Z,13Z,16Z)); PA(22:6(4Z,7Z,11E,13Z,15E,19Z)-2OH(10S,17)/22:5(4Z,7Z,10Z,13Z,16Z)); PA(22:6(4Z,7Z,11E,13Z,15E,19Z)-2OH(10S,17)/22:5(7Z,10Z,13Z,16Z,19Z)); PA(22:6(4Z,7Z,11E,13Z,15E,19Z)-2OH(10S,17)/22:6(4Z,7Z,10Z,13Z,16Z,19Z)); PA(22:6(4Z,7Z,11E,13Z,15E,19Z)-2OH(10S,17)/24:0); PA(22:6(4Z,7Z,11E,13Z,15E,19Z)-2OH(10S,17)/24:1(15Z)); PA(22:6(4Z,7Z,11E,13Z,15E,19Z)-2OH(10S,17)/2:0); PA(22:6(4Z,7Z,11E,13Z,15E,19Z)-2OH(10S,17)/8:0); PA(22:6(4Z,7Z,11E,13Z,15E,19Z)-2OH(10S,17)/a-13:0); PA(22:6(4Z,7Z,11E,13Z,15E,19Z)-2OH(10S,17)/a-15:0); PA(22:6(4Z,7Z,11E,13Z,15E,19Z)-2OH(10S,17)/a-17:0); PA(22:6(4Z,7Z,11E,13Z,15E,19Z)-2OH(10S,17)/a-21:0); PA(22:6(4Z,7Z,11E,13Z,15E,19Z)-2OH(10S,17)/a-25:0); PA(22:6(4Z,7Z,11E,13Z,15E,19Z)-2OH(10S,17)/i-12:0); PA(22:6(4Z,7Z,11E,13Z,15E,19Z)-2OH(10S,17)/i-13:0); PA(22:6(4Z,7Z,11E,13Z,15E,19Z)-2OH(10S,17)/i-14:0); PA(22:6(4Z,7Z,11E,13Z,15E,19Z)-2OH(10S,17)/i-15:0); PA(22:6(4Z,7Z,11E,13Z,15E,19Z)-2OH(10S,17)/i-16:0); PA(22:6(4Z,7Z,11E,13Z,15E,19Z)-2OH(10S,17)/i-17:0); PA(22:6(4Z,7Z,11E,13Z,15E,19Z)-2OH(10S,17)/i-18:0); PA(22:6(4Z,7Z,11E,13Z,15E,19Z)-2OH(10S,17)/i-19:0); PA(22:6(4Z,7Z,11E,13Z,15E,19Z)-2OH(10S,17)/i-20:0); PA(22:6(4Z,7Z,11E,13Z,15E,19Z)-2OH(10S,17)/i-21:0); PA(22:6(4Z,7Z,11E,13Z,15E,19Z)-2OH(10S,17)/i-22:0); PA(22:6(4Z,7Z,11E,13Z,15E,19Z)-2OH(10S,17)/i-24:0); PA(22:6(4Z,7Z,11E,13Z,15E,19Z)-2OH(10S,17)/P-16:0); PA(22:6(4Z,8Z,10Z,13Z,16Z,19Z)-OH(7)/10:0); PA(22:6(4Z,8Z,10Z,13Z,16Z,19Z)-OH(7)/12:0); PA(22:6(4Z,8Z,10Z,13Z,16Z,19Z)-OH(7)/13:0); PA(22:6(4Z,8Z,10Z,13Z,16Z,19Z)-OH(7)/14:0); PA(22:6(4Z,8Z,10Z,13Z,16Z,19Z)-OH(7)/14:1(9Z)); PA(22:6(4Z,8Z,10Z,13Z,16Z,19Z)-OH(7)/15:0); PA(22:6(4Z,8Z,10Z,13Z,16Z,19Z)-OH(7)/16:0); PA(22:6(4Z,8Z,10Z,13Z,16Z,19Z)-OH(7)/16:1(9Z)); PA(22:6(4Z,8Z,10Z,13Z,16Z,19Z)-OH(7)/17:0); PA(22:6(4Z,8Z,10Z,13Z,16Z,19Z)-OH(7)/18:0); PA(22:6(4Z,8Z,10Z,13Z,16Z,19Z)-OH(7)/18:1(11Z)); PA(22:6(4Z,8Z,10Z,13Z,16Z,19Z)-OH(7)/18:1(9Z)); PA(22:6(4Z,8Z,10Z,13Z,16Z,19Z)-OH(7)/18:2(9Z,11Z)); PA(22:6(4Z,8Z,10Z,13Z,16Z,19Z)-OH(7)/18:2(9Z,12Z)); PA(22:6(4Z,8Z,10Z,13Z,16Z,19Z)-OH(7)/18:3(6Z,9Z,12Z)); PA(22:6(4Z,8Z,10Z,13Z,16Z,19Z)-OH(7)/18:3(9Z,12Z,15Z)); PA(22:6(4Z,8Z,10Z,13Z,16Z,19Z)-OH(7)/18:4(6Z,9Z,12Z,15Z)); PA(22:6(4Z,8Z,10Z,13Z,16Z,19Z)-OH(7)/19:0); PA(22:6(4Z,8Z,10Z,13Z,16Z,19Z)-OH(7)/19:2(10Z,13Z)); PA(22:6(4Z,8Z,10Z,13Z,16Z,19Z)-OH(7)/20:0); PA(22:6(4Z,8Z,10Z,13Z,16Z,19Z)-OH(7)/20:1(11Z)); PA(22:6(4Z,8Z,10Z,13Z,16Z,19Z)-OH(7)/20:2(11Z,14Z)); PA(22:6(4Z,8Z,10Z,13Z,16Z,19Z)-OH(7)/20:3(5Z,8Z,11Z)); PA(22:6(4Z,8Z,10Z,13Z,16Z,19Z)-OH(7)/20:3(8Z,11Z,14Z)); PA(22:6(4Z,8Z,10Z,13Z,16Z,19Z)-OH(7)/20:4(5Z,8Z,11Z,14Z)); PA(22:6(4Z,8Z,10Z,13Z,16Z,19Z)-OH(7)/20:4(8Z,11Z,14Z,17Z)); PA(22:6(4Z,8Z,10Z,13Z,16Z,19Z)-OH(7)/20:5(5Z,8Z,11Z,14Z,17Z)); PA(22:6(4Z,8Z,10Z,13Z,16Z,19Z)-OH(7)/21:0); PA(22:6(4Z,8Z,10Z,13Z,16Z,19Z)-OH(7)/22:0); PA(22:6(4Z,8Z,10Z,13Z,16Z,19Z)-OH(7)/22:1(13Z)); PA(22:6(4Z,8Z,10Z,13Z,16Z,19Z)-OH(7)/22:2(13Z,16Z)); PA(22:6(4Z,8Z,10Z,13Z,16Z,19Z)-OH(7)/22:4(7Z,10Z,13Z,16Z)); PA(22:6(4Z,8Z,10Z,13Z,16Z,19Z)-OH(7)/22:5(4Z,7Z,10Z,13Z,16Z)); PA(22:6(4Z,8Z,10Z,13Z,16Z,19Z)-OH(7)/22:5(7Z,10Z,13Z,16Z,19Z)); PA(22:6(4Z,8Z,10Z,13Z,16Z,19Z)-OH(7)/22:6(4Z,7Z,10Z,13Z,16Z,19Z)); PA(22:6(4Z,8Z,10Z,13Z,16Z,19Z)-OH(7)/24:0); PA(22:6(4Z,8Z,10Z,13Z,16Z,19Z)-OH(7)/24:1(15Z)); PA(22:6(4Z,8Z,10Z,13Z,16Z,19Z)-OH(7)/2:0); PA(22:6(4Z,8Z,10Z,13Z,16Z,19Z)-OH(7)/8:0); PA(22:6(4Z,8Z,10Z,13Z,16Z,19Z)-OH(7)/a-13:0); PA(22:6(4Z,8Z,10Z,13Z,16Z,19Z)-OH(7)/a-15:0); PA(22:6(4Z,8Z,10Z,13Z,16Z,19Z)-OH(7)/a-17:0); PA(22:6(4Z,8Z,10Z,13Z,16Z,19Z)-OH(7)/a-21:0); PA(22:6(4Z,8Z,10Z,13Z,16Z,19Z)-OH(7)/a-25:0); PA(22:6(4Z,8Z,10Z,13Z,16Z,19Z)-OH(7)/i-12:0); PA(22:6(4Z,8Z,10Z,13Z,16Z,19Z)-OH(7)/i-13:0); PA(22:6(4Z,8Z,10Z,13Z,16Z,19Z)-OH(7)/i-14:0); PA(22:6(4Z,8Z,10Z,13Z,16Z,19Z)-OH(7)/i-15:0); PA(22:6(4Z,8Z,10Z,13Z,16Z,19Z)-OH(7)/i-16:0); PA(22:6(4Z,8Z,10Z,13Z,16Z,19Z)-OH(7)/i-17:0); PA(22:6(4Z,8Z,10Z,13Z,16Z,19Z)-OH(7)/i-18:0); PA(22:6(4Z,8Z,10Z,13Z,16Z,19Z)-OH(7)/i-19:0); PA(22:6(4Z,8Z,10Z,13Z,16Z,19Z)-OH(7)/i-20:0); PA(22:6(4Z,8Z,10Z,13Z,16Z,19Z)-OH(7)/i-21:0); PA(22:6(4Z,8Z,10Z,13Z,16Z,19Z)-OH(7)/i-22:0); PA(22:6(4Z,8Z,10Z,13Z,16Z,19Z)-OH(7)/i-24:0); PA(22:6(4Z,8Z,10Z,13Z,16Z,19Z)-OH(7)/P-16:0); PA(22:6(5Z,7Z,10Z,13Z,16Z,19Z)-OH(4)/10:0); PA(22:6(5Z,7Z,10Z,13Z,16Z,19Z)-OH(4)/12:0); PA(22:6(5Z,7Z,10Z,13Z,16Z,19Z)-OH(4)/13:0); PA(22:6(5Z,7Z,10Z,13Z,16Z,19Z)-OH(4)/14:0); PA(22:6(5Z,7Z,10Z,13Z,16Z,19Z)-OH(4)/14:1(9Z)); PA(22:6(5Z,7Z,10Z,13Z,16Z,19Z)-OH(4)/15:0); PA(22:6(5Z,7Z,10Z,13Z,16Z,19Z)-OH(4)/16:0); PA(22:6(5Z,7Z,10Z,13Z,16Z,19Z)-OH(4)/16:1(9Z)); PA(22:6(5Z,7Z,10Z,13Z,16Z,19Z)-OH(4)/17:0); PA(22:6(5Z,7Z,10Z,13Z,16Z,19Z)-OH(4)/18:0); PA(22:6(5Z,7Z,10Z,13Z,16Z,19Z)-OH(4)/18:1(11Z)); PA(22:6(5Z,7Z,10Z,13Z,16Z,19Z)-OH(4)/18:1(9Z)); PA(22:6(5Z,7Z,10Z,13Z,16Z,19Z)-OH(4)/18:2(9Z,11Z)); PA(22:6(5Z,7Z,10Z,13Z,16Z,19Z)-OH(4)/18:2(9Z,12Z)); PA(22:6(5Z,7Z,10Z,13Z,16Z,19Z)-OH(4)/18:3(6Z,9Z,12Z)); PA(22:6(5Z,7Z,10Z,13Z,16Z,19Z)-OH(4)/18:3(9Z,12Z,15Z)); PA(22:6(5Z,7Z,10Z,13Z,16Z,19Z)-OH(4)/18:4(6Z,9Z,12Z,15Z)); PA(22:6(5Z,7Z,10Z,13Z,16Z,19Z)-OH(4)/19:0); PA(22:6(5Z,7Z,10Z,13Z,16Z,19Z)-OH(4)/19:2(10Z,13Z)); PA(22:6(5Z,7Z,10Z,13Z,16Z,19Z)-OH(4)/20:0); PA(22:6(5Z,7Z,10Z,13Z,16Z,19Z)-OH(4)/20:1(11Z)); PA(22:6(5Z,7Z,10Z,13Z,16Z,19Z)-OH(4)/20:2(11Z,14Z)); PA(22:6(5Z,7Z,10Z,13Z,16Z,19Z)-OH(4)/20:3(5Z,8Z,11Z)); PA(22:6(5Z,7Z,10Z,13Z,16Z,19Z)-OH(4)/20:3(8Z,11Z,14Z)); PA(22:6(5Z,7Z,10Z,13Z,16Z,19Z)-OH(4)/20:4(5Z,8Z,11Z,14Z)); PA(22:6(5Z,7Z,10Z,13Z,16Z,19Z)-OH(4)/20:4(8Z,11Z,14Z,17Z)); PA(22:6(5Z,7Z,10Z,13Z,16Z,19Z)-OH(4)/20:5(5Z,8Z,11Z,14Z,17Z)); PA(22:6(5Z,7Z,10Z,13Z,16Z,19Z)-OH(4)/21:0); PA(22:6(5Z,7Z,10Z,13Z,16Z,19Z)-OH(4)/22:0); PA(22:6(5Z,7Z,10Z,13Z,16Z,19Z)-OH(4)/22:1(13Z)); PA(22:6(5Z,7Z,10Z,13Z,16Z,19Z)-OH(4)/22:2(13Z,16Z)); PA(22:6(5Z,7Z,10Z,13Z,16Z,19Z)-OH(4)/22:4(7Z,10Z,13Z,16Z)); PA(22:6(5Z,7Z,10Z,13Z,16Z,19Z)-OH(4)/22:5(4Z,7Z,10Z,13Z,16Z)); PA(22:6(5Z,7Z,10Z,13Z,16Z,19Z)-OH(4)/22:5(7Z,10Z,13Z,16Z,19Z)); PA(22:6(5Z,7Z,10Z,13Z,16Z,19Z)-OH(4)/22:6(4Z,7Z,10Z,13Z,16Z,19Z)); PA(22:6(5Z,7Z,10Z,13Z,16Z,19Z)-OH(4)/24:0); PA(22:6(5Z,7Z,10Z,13Z,16Z,19Z)-OH(4)/24:1(15Z)); PA(22:6(5Z,7Z,10Z,13Z,16Z,19Z)-OH(4)/8:0); PA(22:6(5Z,7Z,10Z,13Z,16Z,19Z)-OH(4)/a-13:0); PA(22:6(5Z,7Z,10Z,13Z,16Z,19Z)-OH(4)/a-15:0); PA(22:6(5Z,7Z,10Z,13Z,16Z,19Z)-OH(4)/a-17:0); PA(22:6(5Z,7Z,10Z,13Z,16Z,19Z)-OH(4)/a-21:0); PA(22:6(5Z,7Z,10Z,13Z,16Z,19Z)-OH(4)/a-25:0); PA(22:6(5Z,7Z,10Z,13Z,16Z,19Z)-OH(4)/i-12:0); PA(22:6(5Z,7Z,10Z,13Z,16Z,19Z)-OH(4)/i-13:0); PA(22:6(5Z,7Z,10Z,13Z,16Z,19Z)-OH(4)/i-14:0); PA(22:6(5Z,7Z,10Z,13Z,16Z,19Z)-OH(4)/i-15:0); PA(22:6(5Z,7Z,10Z,13Z,16Z,19Z)-OH(4)/i-16:0); PA(22:6(5Z,7Z,10Z,13Z,16Z,19Z)-OH(4)/i-17:0); PA(22:6(5Z,7Z,10Z,13Z,16Z,19Z)-OH(4)/i-18:0); PA(22:6(5Z,7Z,10Z,13Z,16Z,19Z)-OH(4)/i-19:0); PA(22:6(5Z,7Z,10Z,13Z,16Z,19Z)-OH(4)/i-20:0); PA(22:6(5Z,7Z,10Z,13Z,16Z,19Z)-OH(4)/i-21:0); PA(22:6(5Z,7Z,10Z,13Z,16Z,19Z)-OH(4)/i-22:0); PA(22:6(5Z,7Z,10Z,13Z,16Z,19Z)-OH(4)/i-24:0); PA(22:6(5Z,7Z,10Z,13Z,16Z,19Z)-OH(4)/P-16:0); PA(22:6(5Z,8E,10Z,13Z,15E,19Z)-2OH(7S, 17S)/10:0); PA(22:6(5Z,8E,10Z,13Z,15E,19Z)-2OH(7S, 17S)/12:0); PA(22:6(5Z,8E,10Z,13Z,15E,19Z)-2OH(7S, 17S)/13:0); PA(22:6(5Z,8E,10Z,13Z,15E,19Z)-2OH(7S, 17S)/14:0); PA(22:6(5Z,8E,10Z,13Z,15E,19Z)-2OH(7S, 17S)/14:1(9Z)); PA(22:6(5Z,8E,10Z,13Z,15E,19Z)-2OH(7S, 17S)/15:0); PA(22:6(5Z,8E,10Z,13Z,15E,19Z)-2OH(7S, 17S)/16:0); PA(22:6(5Z,8E,10Z,13Z,15E,19Z)-2OH(7S, 17S)/16:1(9Z)); PA(22:6(5Z,8E,10Z,13Z,15E,19Z)-2OH(7S, 17S)/17:0); PA(22:6(5Z,8E,10Z,13Z,15E,19Z)-2OH(7S, 17S)/18:0); PA(22:6(5Z,8E,10Z,13Z,15E,19Z)-2OH(7S, 17S)/18:1(11Z)); PA(22:6(5Z,8E,10Z,13Z,15E,19Z)-2OH(7S, 17S)/18:1(9Z)); PA(22:6(5Z,8E,10Z,13Z,15E,19Z)-2OH(7S, 17S)/18:2(9Z,11Z)); PA(22:6(5Z,8E,10Z,13Z,15E,19Z)-2OH(7S, 17S)/18:2(9Z,12Z)); PA(22:6(5Z,8E,10Z,13Z,15E,19Z)-2OH(7S, 17S)/18:3(6Z,9Z,12Z)); PA(22:6(5Z,8E,10Z,13Z,15E,19Z)-2OH(7S, 17S)/18:3(9Z,12Z,15Z)); PA(22:6(5Z,8E,10Z,13Z,15E,19Z)-2OH(7S, 17S)/18:4(6Z,9Z,12Z,15Z)); PA(22:6(5Z,8E,10Z,13Z,15E,19Z)-2OH(7S, 17S)/19:0); PA(22:6(5Z,8E,10Z,13Z,15E,19Z)-2OH(7S, 17S)/19:2(10Z,13Z)); PA(22:6(5Z,8E,10Z,13Z,15E,19Z)-2OH(7S, 17S)/20:0); PA(22:6(5Z,8E,10Z,13Z,15E,19Z)-2OH(7S, 17S)/20:1(11Z)); PA(22:6(5Z,8E,10Z,13Z,15E,19Z)-2OH(7S, 17S)/20:2(11Z,14Z)); PA(22:6(5Z,8E,10Z,13Z,15E,19Z)-2OH(7S, 17S)/20:3(5Z,8Z,11Z)); PA(22:6(5Z,8E,10Z,13Z,15E,19Z)-2OH(7S, 17S)/20:3(8Z,11Z,14Z)); PA(22:6(5Z,8E,10Z,13Z,15E,19Z)-2OH(7S, 17S)/20:4(5Z,8Z,11Z,14Z)); PA(22:6(5Z,8E,10Z,13Z,15E,19Z)-2OH(7S, 17S)/20:4(8Z,11Z,14Z,17Z)); PA(22:6(5Z,8E,10Z,13Z,15E,19Z)-2OH(7S, 17S)/20:5(5Z,8Z,11Z,14Z,17Z)); PA(22:6(5Z,8E,10Z,13Z,15E,19Z)-2OH(7S, 17S)/21:0); PA(22:6(5Z,8E,10Z,13Z,15E,19Z)-2OH(7S, 17S)/22:0); PA(22:6(5Z,8E,10Z,13Z,15E,19Z)-2OH(7S, 17S)/22:1(13Z)); PA(22:6(5Z,8E,10Z,13Z,15E,19Z)-2OH(7S, 17S)/22:2(13Z,16Z)); PA(22:6(5Z,8E,10Z,13Z,15E,19Z)-2OH(7S, 17S)/22:4(7Z,10Z,13Z,16Z)); PA(22:6(5Z,8E,10Z,13Z,15E,19Z)-2OH(7S, 17S)/22:5(4Z,7Z,10Z,13Z,16Z)); PA(22:6(5Z,8E,10Z,13Z,15E,19Z)-2OH(7S, 17S)/22:5(7Z,10Z,13Z,16Z,19Z)); PA(22:6(5Z,8E,10Z,13Z,15E,19Z)-2OH(7S, 17S)/22:6(4Z,7Z,10Z,13Z,16Z,19Z)); PA(22:6(5Z,8E,10Z,13Z,15E,19Z)-2OH(7S, 17S)/24:0); PA(22:6(5Z,8E,10Z,13Z,15E,19Z)-2OH(7S, 17S)/24:1(15Z)); PA(22:6(5Z,8E,10Z,13Z,15E,19Z)-2OH(7S, 17S)/2:0); PA(22:6(5Z,8E,10Z,13Z,15E,19Z)-2OH(7S, 17S)/8:0); PA(22:6(5Z,8E,10Z,13Z,15E,19Z)-2OH(7S, 17S)/a-13:0); PA(22:6(5Z,8E,10Z,13Z,15E,19Z)-2OH(7S, 17S)/a-15:0); PA(22:6(5Z,8E,10Z,13Z,15E,19Z)-2OH(7S, 17S)/a-17:0); PA(22:6(5Z,8E,10Z,13Z,15E,19Z)-2OH(7S, 17S)/a-21:0); PA(22:6(5Z,8E,10Z,13Z,15E,19Z)-2OH(7S, 17S)/a-25:0); PA(22:6(5Z,8E,10Z,13Z,15E,19Z)-2OH(7S, 17S)/i-12:0); PA(22:6(5Z,8E,10Z,13Z,15E,19Z)-2OH(7S, 17S)/i-13:0); PA(22:6(5Z,8E,10Z,13Z,15E,19Z)-2OH(7S, 17S)/i-14:0); PA(22:6(5Z,8E,10Z,13Z,15E,19Z)-2OH(7S, 17S)/i-15:0); PA(22:6(5Z,8E,10Z,13Z,15E,19Z)-2OH(7S, 17S)/i-16:0); PA(22:6(5Z,8E,10Z,13Z,15E,19Z)-2OH(7S, 17S)/i-17:0); PA(22:6(5Z,8E,10Z,13Z,15E,19Z)-2OH(7S, 17S)/i-18:0); PA(22:6(5Z,8E,10Z,13Z,15E,19Z)-2OH(7S, 17S)/i-19:0); PA(22:6(5Z,8E,10Z,13Z,15E,19Z)-2OH(7S, 17S)/i-20:0); PA(22:6(5Z,8E,10Z,13Z,15E,19Z)-2OH(7S, 17S)/i-21:0); PA(22:6(5Z,8E,10Z,13Z,15E,19Z)-2OH(7S, 17S)/i-22:0); PA(22:6(5Z,8E,10Z,13Z,15E,19Z)-2OH(7S, 17S)/i-24:0); PA(22:6(5Z,8E,10Z,13Z,15E,19Z)-2OH(7S, 17S)/P-16:0); PA(24:0/14:0); PA(24:0/14:1(9Z)); PA(24:0/15:0); PA(24:0/16:0); PA(24:0/16:1(9Z)); PA(24:0/18:0); PA(24:0/18:1(11Z)); PA(24:0/18:1(12Z)-2OH(9,10)); PA(24:0/18:1(12Z)-O(9S,10R)); PA(24:0/18:1(9Z)); PA(24:0/18:1(9Z)-O(12,13)); PA(24:0/18:2(10E,12Z)+=O(9)); PA(24:0/18:2(9Z,11E)+=O(13)); PA(24:0/18:2(9Z,12Z)); PA(24:0/18:3(10,12,15)-OH(9)); PA(24:0/18:3(6Z,9Z,12Z)); PA(24:0/18:3(9,11,15)-OH(13)); PA(24:0/18:3(9Z,12Z,15Z)); PA(24:0/18:4(6Z,9Z,12Z,15Z)); PA(24:0/20:0); PA(24:0/20:1(11Z)); PA(24:0/20:2(11Z,14Z)); PA(24:0/20:3(5Z,11Z,14Z)-O(8,9)); PA(24:0/20:3(5Z,8Z,11Z)); PA(24:0/20:3(5Z,8Z,11Z)-O(14R,15S)); PA(24:0/20:3(5Z,8Z,14Z)-O(11S,12R)); PA(24:0/20:3(6,8,11)-OH(5)); PA(24:0/20:3(8Z,11Z,14Z)); PA(24:0/20:3(8Z,11Z,14Z)-2OH(5,6)); PA(24:0/20:3(8Z,11Z,14Z)-O(5,6)); PA(24:0/20:4(5E,8Z,12Z,14Z)-OH(11R)); PA(24:0/20:4(5Z,7E,11Z,14Z)-OH(9)); PA(24:0/20:4(5Z,8Z,10E,14Z)-OH(12S)); PA(24:0/20:4(5Z,8Z,11Z,13E)+=O(15)); PA(24:0/20:4(5Z,8Z,11Z,13E)-OH(15S)); PA(24:0/20:4(5Z,8Z,11Z,14Z)); PA(24:0/20:4(5Z,8Z,11Z,14Z)-OH(16R)); PA(24:0/20:4(5Z,8Z,11Z,14Z)-OH(17)); PA(24:0/20:4(5Z,8Z,11Z,14Z)-OH(18R)); PA(24:0/20:4(5Z,8Z,11Z,14Z)-OH(19S)); PA(24:0/20:4(5Z,8Z,11Z,14Z)-OH(20)); PA(24:0/20:4(6E,8Z,11Z,13E)-2OH(5S,15S)); PA(24:0/20:4(6E,8Z,11Z,14Z)+=O(5)); PA(24:0/20:4(6E,8Z,11Z,14Z)-OH(5S)); PA(24:0/20:4(6Z,8E,10E,14Z)-2OH(5S,12R)); PA(24:0/20:4(7E,9E,11Z,13E)-3OH(5S,6R,15S)); PA(24:0/20:4(8Z,11Z,14Z,17Z)); PA(24:0/20:4(8Z,11Z,14Z,17Z)-2OH(5S,6R)); PA(24:0/20:5(5Z,8Z,10E,14Z,17Z)-OH(12)); PA(24:0/20:5(5Z,8Z,11Z,14Z,16E)-OH(18)); PA(24:0/20:5(5Z,8Z,11Z,14Z,16E)-OH(18R)); PA(24:0/20:5(5Z,8Z,11Z,14Z,17Z)); PA(24:0/20:5(6E,8Z,11Z,14Z,17Z)-OH(5)); PA(24:0/20:5(7Z,9Z,11E,13E,17Z)-3OH(5,6,15)); PA(24:0/22:0); PA(24:0/22:1(13Z)); PA(24:0/22:2(13Z,16Z)); PA(24:0/22:4(7Z,10Z,13Z,16Z)); PA(24:0/22:5(4Z,7Z,10Z,13Z,16Z)); PA(24:0/22:5(4Z,7Z,10Z,13Z,19Z)-O(16,17)); PA(24:0/22:5(7Z,10Z,13Z,16Z,19Z)); PA(24:0/22:6(4Z,7Z,10Z,12E,16Z,19Z)-OH(14)); PA(24:0/22:6(4Z,7Z,10Z,13E,15E,19Z)-OH(17)); PA(24:0/22:6(4Z,7Z,10Z,13Z,16Z,19Z)); PA(24:0/22:6(4Z,7Z,11E,13Z,15E,19Z)-2OH(10S,17)); PA(24:0/22:6(4Z,8Z,10Z,13Z,16Z,19Z)-OH(7)); PA(24:0/22:6(5Z,7Z,10Z,13Z,16Z,19Z)-OH(4)); PA(24:0/22:6(5Z,8E,10Z,13Z,15E,19Z)-2OH(7S, 17S)); PA(24:0/24:0); PA(24:0/24:1(15Z)); PA(24:0/5-iso PGF2VI); PA(24:0/6 keto-PGF1alpha); PA(24:0/LTE4); PA(24:0/PGD1); PA(24:0/PGD2); PA(24:0/PGE1); PA(24:0/PGE2); PA(24:0/PGF1alpha); PA(24:0/PGF2alpha); PA(24:0/PGJ2); PA(24:0/TXB2); PA(24:1(15Z)/14:0); PA(24:1(15Z)/14:1(9Z)); PA(24:1(15Z)/15:0); PA(24:1(15Z)/16:0); PA(24:1(15Z)/16:1(9Z)); PA(24:1(15Z)/18:0); PA(24:1(15Z)/18:1(11Z)); PA(24:1(15Z)/18:1(12Z)-2OH(9,10)); PA(24:1(15Z)/18:1(12Z)-O(9S,10R)); PA(24:1(15Z)/18:1(9Z)); PA(24:1(15Z)/18:1(9Z)-O(12,13)); PA(24:1(15Z)/18:2(10E,12Z)+=O(9)); PA(24:1(15Z)/18:2(9Z,11E)+=O(13)); PA(24:1(15Z)/18:2(9Z,12Z)); PA(24:1(15Z)/18:3(10,12,15)-OH(9)); PA(24:1(15Z)/18:3(6Z,9Z,12Z)); PA(24:1(15Z)/18:3(9,11,15)-OH(13)); PA(24:1(15Z)/18:3(9Z,12Z,15Z)); PA(24:1(15Z)/18:4(6Z,9Z,12Z,15Z)); PA(24:1(15Z)/20:0); PA(24:1(15Z)/20:1(11Z)); PA(24:1(15Z)/20:2(11Z,14Z)); PA(24:1(15Z)/20:3(5Z,11Z,14Z)-O(8,9)); PA(24:1(15Z)/20:3(5Z,8Z,11Z)); PA(24:1(15Z)/20:3(5Z,8Z,11Z)-O(14R,15S)); PA(24:1(15Z)/20:3(5Z,8Z,14Z)-O(11S,12R)); PA(24:1(15Z)/20:3(6,8,11)-OH(5)); PA(24:1(15Z)/20:3(8Z,11Z,14Z)); PA(24:1(15Z)/20:3(8Z,11Z,14Z)-2OH(5,6)); PA(24:1(15Z)/20:3(8Z,11Z,14Z)-O(5,6)); PA(24:1(15Z)/20:4(5E,8Z,12Z,14Z)-OH(11R)); PA(24:1(15Z)/20:4(5Z,7E,11Z,14Z)-OH(9)); PA(24:1(15Z)/20:4(5Z,8Z,10E,14Z)-OH(12S)); PA(24:1(15Z)/20:4(5Z,8Z,11Z,13E)+=O(15)); PA(24:1(15Z)/20:4(5Z,8Z,11Z,13E)-OH(15S)); PA(24:1(15Z)/20:4(5Z,8Z,11Z,14Z)); PA(24:1(15Z)/20:4(5Z,8Z,11Z,14Z)-OH(16R)); PA(24:1(15Z)/20:4(5Z,8Z,11Z,14Z)-OH(17)); PA(24:1(15Z)/20:4(5Z,8Z,11Z,14Z)-OH(18R)); PA(24:1(15Z)/20:4(5Z,8Z,11Z,14Z)-OH(19S)); PA(24:1(15Z)/20:4(5Z,8Z,11Z,14Z)-OH(20)); PA(24:1(15Z)/20:4(6E,8Z,11Z,13E)-2OH(5S,15S)); PA(24:1(15Z)/20:4(6E,8Z,11Z,14Z)+=O(5)); PA(24:1(15Z)/20:4(6E,8Z,11Z,14Z)-OH(5S)); PA(24:1(15Z)/20:4(6Z,8E,10E,14Z)-2OH(5S,12R)); PA(24:1(15Z)/20:4(7E,9E,11Z,13E)-3OH(5S,6R,15S)); PA(24:1(15Z)/20:4(8Z,11Z,14Z,17Z)); PA(24:1(15Z)/20:4(8Z,11Z,14Z,17Z)-2OH(5S,6R)); PA(24:1(15Z)/20:5(5Z,8Z,10E,14Z,17Z)-OH(12)); PA(24:1(15Z)/20:5(5Z,8Z,11Z,14Z,16E)-OH(18)); PA(24:1(15Z)/20:5(5Z,8Z,11Z,14Z,16E)-OH(18R)); PA(24:1(15Z)/20:5(5Z,8Z,11Z,14Z,17Z)); PA(24:1(15Z)/20:5(6E,8Z,11Z,14Z,17Z)-OH(5)); PA(24:1(15Z)/20:5(7Z,9Z,11E,13E,17Z)-3OH(5,6,15)); PA(24:1(15Z)/22:0); PA(24:1(15Z)/22:1(13Z)); PA(24:1(15Z)/22:2(13Z,16Z)); PA(24:1(15Z)/22:4(7Z,10Z,13Z,16Z)); PA(24:1(15Z)/22:5(4Z,7Z,10Z,13Z,16Z)); PA(24:1(15Z)/22:5(4Z,7Z,10Z,13Z,19Z)-O(16,17)); PA(24:1(15Z)/22:5(7Z,10Z,13Z,16Z,19Z)); PA(24:1(15Z)/22:6(4Z,7Z,10Z,12E,16Z,19Z)-OH(14)); PA(24:1(15Z)/22:6(4Z,7Z,10Z,13E,15E,19Z)-OH(17)); PA(24:1(15Z)/22:6(4Z,7Z,10Z,13Z,16Z,19Z)); PA(24:1(15Z)/22:6(4Z,7Z,11E,13Z,15E,19Z)-2OH(10S,17)); PA(24:1(15Z)/22:6(4Z,8Z,10Z,13Z,16Z,19Z)-OH(7)); PA(24:1(15Z)/22:6(5Z,7Z,10Z,13Z,16Z,19Z)-OH(4)); PA(24:1(15Z)/22:6(5Z,8E,10Z,13Z,15E,19Z)-2OH(7S, 17S)); PA(24:1(15Z)/24:0); PA(24:1(15Z)/24:1(15Z)); PA(24:1(15Z)/5-iso PGF2VI); PA(24:1(15Z)/6 keto-PGF1alpha); PA(24:1(15Z)/LTE4); PA(24:1(15Z)/PGD1); PA(24:1(15Z)/PGD2); PA(24:1(15Z)/PGE1); PA(24:1(15Z)/PGE2); PA(24:1(15Z)/PGF1alpha); PA(24:1(15Z)/PGF2alpha); PA(24:1(15Z)/PGJ2); PA(24:1(15Z)/TXB2); PA(2:0/18:1(12Z)-2OH(9,10)); PA(2:0/18:1(12Z)-O(9S,10R)); PA(2:0/18:1(9Z)-O(12,13)); PA(2:0/18:2(10E,12Z)+=O(9)); PA(2:0/18:2(9Z,11E)+=O(13)); PA(2:0/18:3(10,12,15)-OH(9)); PA(2:0/18:3(9,11,15)-OH(13)); PA(2:0/20:3(5Z,11Z,14Z)-O(8,9)); PA(2:0/20:3(5Z,8Z,11Z)-O(14R,15S)); PA(2:0/20:3(5Z,8Z,14Z)-O(11S,12R)); PA(2:0/20:3(6,8,11)-OH(5)); PA(2:0/20:3(8Z,11Z,14Z)-2OH(5,6)); PA(2:0/20:3(8Z,11Z,14Z)-O(5,6)); PA(2:0/20:4(5E,8Z,12Z,14Z)-OH(11R)); PA(2:0/20:4(5Z,7E,11Z,14Z)-OH(9)); PA(2:0/20:4(5Z,8Z,10E,14Z)-OH(12S)); PA(2:0/20:4(5Z,8Z,11Z,13E)+=O(15)); PA(2:0/20:4(5Z,8Z,11Z,13E)-OH(15S)); PA(2:0/20:4(5Z,8Z,11Z,14Z)-OH(16R)); PA(2:0/20:4(5Z,8Z,11Z,14Z)-OH(17)); PA(2:0/20:4(5Z,8Z,11Z,14Z)-OH(18R)); PA(2:0/20:4(5Z,8Z,11Z,14Z)-OH(19S)); PA(2:0/20:4(5Z,8Z,11Z,14Z)-OH(20)); PA(2:0/20:4(6E,8Z,11Z,13E)-2OH(5S,15S)); PA(2:0/20:4(6E,8Z,11Z,14Z)+=O(5)); PA(2:0/20:4(6E,8Z,11Z,14Z)-OH(5S)); PA(2:0/20:4(6Z,8E,10E,14Z)-2OH(5S,12R)); PA(2:0/20:4(7E,9E,11Z,13E)-3OH(5S,6R,15S)); PA(2:0/20:5(5Z,8Z,10E,14Z,17Z)-OH(12)); PA(2:0/20:5(5Z,8Z,11Z,14Z,16E)-OH(18)); PA(2:0/20:5(5Z,8Z,11Z,14Z,16E)-OH(18R)); PA(2:0/20:5(6E,8Z,11Z,14Z,17Z)-OH(5)); PA(2:0/20:5(7Z,9Z,11E,13E,17Z)-3OH(5,6,15)); PA(2:0/22:5(4Z,7Z,10Z,13Z,19Z)-O(16,17)); PA(2:0/22:6(4Z,7Z,10Z,12E,16Z,19Z)-OH(14)); PA(2:0/22:6(4Z,7Z,10Z,13E,15E,19Z)-OH(17)); PA(2:0/22:6(4Z,7Z,11E,13Z,15E,19Z)-2OH(10S,17)); PA(2:0/22:6(4Z,8Z,10Z,13Z,16Z,19Z)-OH(7)); PA(2:0/22:6(5Z,7Z,10Z,13Z,16Z,19Z)-OH(4)); PA(2:0/22:6(5Z,8E,10Z,13Z,15E,19Z)-2OH(7S, 17S)); PA(2:0/5-iso PGF2VI); PA(2:0/6 keto-PGF1alpha); PA(2:0/LTE4); PA(2:0/PGD1); PA(2:0/PGD2); PA(2:0/PGE1); PA(2:0/PGE2); PA(2:0/PGF1alpha); PA(2:0/PGF2alpha); PA(2:0/PGJ2); PA(2:0/TXB2); PA(5-iso PGF2VI/10:0); PA(5-iso PGF2VI/12:0); PA(5-iso PGF2VI/13:0); PA(5-iso PGF2VI/14:0); PA(5-iso PGF2VI/14:1(9Z)); PA(5-iso PGF2VI/15:0); PA(5-iso PGF2VI/16:0); PA(5-iso PGF2VI/17:0); PA(5-iso PGF2VI/18:0); PA(5-iso PGF2VI/18:1(11Z)); PA(5-iso PGF2VI/18:1(9Z)); PA(5-iso PGF2VI/18:2(9Z,11Z)); PA(5-iso PGF2VI/18:2(9Z,12Z)); PA(5-iso PGF2VI/18:3(6Z,9Z,12Z)); PA(5-iso PGF2VI/18:3(9Z,12Z,15Z)); PA(5-iso PGF2VI/18:4(6Z,9Z,12Z,15Z)); PA(5-iso PGF2VI/19:0); PA(5-iso PGF2VI/19:2(10Z,13Z)); PA(5-iso PGF2VI/20:0); PA(5-iso PGF2VI/20:1(11Z)); PA(5-iso PGF2VI/20:2(11Z,14Z)); PA(5-iso PGF2VI/20:3(5Z,8Z,11Z)); PA(5-iso PGF2VI/20:3(8Z,11Z,14Z)); PA(5-iso PGF2VI/20:4(5Z,8Z,11Z,14Z)); PA(5-iso PGF2VI/20:4(8Z,11Z,14Z,17Z)); PA(5-iso PGF2VI/20:5(5Z,8Z,11Z,14Z,17Z)); PA(5-iso PGF2VI/21:0); PA(5-iso PGF2VI/22:0); PA(5-iso PGF2VI/22:1(13Z)); PA(5-iso PGF2VI/22:2(13Z,16Z)); PA(5-iso PGF2VI/22:4(7Z,10Z,13Z,16Z))

Protein: Lipid phosphate phosphohydrolase 3 (gene PPAP2B, UniProt O14495, HMDBP00242, locus 1p32.2); also called PAP-2b, PAP2-beta, PAP2b, Phosphatidate phosphohydrolase type 2b, Phosphatidic acid phosphatase 2b, VCIP, Vascular endothelial growth factor and type I collagen-inducible protein (part 11 of 13)